Cardiolipin Biosynthesis CL(15:1(11Z)/15:1(9Z)/15:1(11Z)/23:1(9Z)) (SMP0011057, PW011915)

Organism: Saccharomyces cerevisiae
Category: Metabolic

Summary
The biosynthesis of cardiolipin (CL) begins in the endoplasmic reticulum. Glycerone phosphate interacts with an NADPH resulting in the release of NADP and glycerol 3-phosphate. Glycerol 3-phosphate reacts with glycerol-3-phosphate O-acyltransferase resulting in the release of 1-acyl-sn-glycerol 3-phosphate (lysophosphatidic acid or LysoPA). The resulting compound reacts with an acyl-CoA via lysophosphatidate acyltransferase, resulting in the release of a phosphatidic acid (PA or 1,2-diacyl-sn-glycerol 3-phosphate). Phosphatidic acid is transported to the mitochondrial outer membrane. Once in, it gets transported into the mitochondrial inner membrane. The phosphatidic acid reacts with cytidine triphosphate through a phosphatidate cytidyltransferase resulting in the release of a CDP-diacylglycerol (CDP-DG). The resulting compound reacts with a glycerol 3-phosphate through a CDP-diacylglycerol-glycerol-3-phosphate 3-phosphatidyltransferase resulting in the release of cytidine monophosphate and phosphatidylglycerophosphate (PGP). PGP reacts with phosphatidylglycerophosphatase GEP4 resulting in the release of phosphatidylglycerol (PG). PG reacts with a CDP-DG through a cardiolipin synthase resulting in the release of CL and cytidine monophosphate. Cardiolipin remodelling begins with the removal of an acyl chain to form 1-monolysocardiolipin (1-MLCL) via the lipase Cld1p. This is followed by the enzyme Taz1p transferring an acyl chain from a phospholipid (e.g. phosphatidylcholine) to reform cardiolipin.

Reactions and transport
1. Hydrogen Ion + Glycerone phosphate + NADPH => NADP + Glycerol 3-phosphate
2. (2E)-Hexadecenoyl-CoA + Glycerol 3-phosphate => Coenzyme A + 1-palmitoylglycerol 3-phosphate; enzyme: Glycerol-3-phosphate O-acyltransferase (GPT2, SCT1)
3. Palmityl-CoA + 1-palmitoylglycerol 3-phosphate => Coenzyme A + PA(15:1(11Z)/15:1(9Z)); enzyme: oleoyl-CoA: lysophosphatidate acyltransferase (LOA1, ALE1, TGL4, SLC1, TGL5)
4. Transport: PA(15:1(11Z)/15:1(9Z)) [Endoplasmic Reticulum] => PA(15:1(11Z)/15:1(9Z)) [Mitochondrial Outer Membrane]; transporter: ERMES COMPLEX (MMM1, MDM12, MDM10, MDM34)
5. Transport: PA(15:1(11Z)/15:1(9Z)) [Mitochondrial Outer Membrane] => PA(15:1(11Z)/15:1(9Z)) [Inner Membrane]; transporter: Ups1/Mdm35p heterodimer (UPS1, MDM35)
6. Cytidine triphosphate + PA(15:1(11Z)/15:1(9Z)) + Hydrogen Ion => CDP-DG(15:1(11Z)/15:1(9Z)) + Pyrophosphate; enzyme: Phosphatidate cytidylyltransferase (CDS1, TAM41); EC 2.7.7.41
7. CDP-DG(15:1(11Z)/15:1(9Z)) + Glycerol 3-phosphate => Cytidine monophosphate + Hydrogen Ion + PGP(15:1(11Z)/15:1(9Z)); enzyme: CDP-diacylglycerol--glycerol-3-phosphate 3-phosphatidyltransferase (PGS1); EC 2.7.8.5
8. Water + PGP(15:1(11Z)/15:1(9Z)) => PG(15:1(11Z)/15:1(9Z)) + Phosphate; enzyme: Phosphatidylglycerophosphatase GEP4, mitochondrial (GEP4); EC 3.1.3.27
9. PG(15:1(11Z)/15:1(9Z)) + CDP-DG(15:1(11Z)/23:1(9Z)) => Cytidine monophosphate + CL(15:1(11Z)/15:1(9Z)/15:1(11Z)/23:1(9Z)) + Hydrogen Ion; enzyme: Cardiolipin synthase (CMP-forming) (CRD1); EC 2.7.8.41
10. CL(15:1(11Z)/15:1(9Z)/15:1(11Z)/23:1(9Z)) => CL(15:1(11Z)/15:1(9Z)/15:1(11Z)/23:1(9Z)) (the change is not specified)
11. CL(15:1(11Z)/15:1(9Z)/15:1(11Z)/23:1(9Z)) => 1-MLCL(0:0/16:0/16:0/16:0); enzyme: lipase Cldp1 (CENPK1137D_3078)
12. 1-MLCL(0:0/16:0/16:0/16:0) => 2-MLCL(16:0/16:0/16:0/0:0)
13. 2-MLCL(16:0/16:0/16:0/0:0) => 2-MLCL(16:0/16:0/16:0/0:0) (the change is not specified)
14. 2-MLCL(16:0/16:0/16:0/0:0) => CL(15:1(11Z)/15:1(9Z)/15:1(11Z)/23:1(9Z)); enzyme: transacylase Taz1p (CENPK1137D_1833)

Proteins
Glycerol-3-phosphate O-acyltransferase 2 (GPT2, P36148); Glycerol-3-phosphate O-acyltransferase 1 (SCT1, P32784); acyl-CoA:lyso-phospholipid acyltransferase (ALE1, Q08548); Probable 1-acyl-sn-glycerol-3-phosphate acyltransferase (SLC1, P33333); Lipase 4 (TGL4, P36165); Lysophosphatidic acid:oleoyl-CoA acyltransferase 1 (LOA1, Q06508); Lipase 5 (TGL5, Q12043); CDP-diacylglycerol--glycerol-3-phosphate 3-phosphatidyltransferase (PGS1, P25578); Phosphatidate cytidylyltransferase, mitochondrial (TAM41, P53230); Phosphatidylglycerophosphatase GEP4, mitochondrial (GEP4, P38812); Protein UPS1, mitochondrial (UPS1, Q05776); Mitochondrial distribution and morphology protein 34 (MDM34, P53083); Phosphatidate cytidylyltransferase (CDS1, P38221); Mitochondrial distribution and morphology protein 35 (MDM35, O60200); Maintenance of mitochondrial morphology protein 1 (MMM1, P41800); Mitochondrial distribution and morphology protein 10 (MDM10, P18409); Mitochondrial distribution and morphology protein 12 (MDM12, Q92328); Cardiolipin synthase (CMP-forming) (CRD1, Q07560); lipase Cldp1 (CENPK1137D_3078, N1P9W4); transacylase Taz1p (CENPK1137D_1833, N1NWI7)

Metabolites
(2E)-Hexadecenoyl-CoA; 1-MLCL(0:0/16:0/16:0/16:0); 1-palmitoylglycerol 3-phosphate; 2-MLCL(16:0/16:0/16:0/0:0); CDP-DG(15:1(11Z)/15:1(9Z)); CDP-DG(15:1(11Z)/23:1(9Z)); CL(15:1(11Z)/15:1(9Z)/15:1(11Z)/23:1(9Z)); Coenzyme A; Cytidine monophosphate; Cytidine triphosphate; Glycerol 3-phosphate; Glycerone phosphate; Hydrogen Ion; NADP; NADPH; PA(15:1(11Z)/15:1(9Z)); PG(15:1(11Z)/15:1(9Z)); PGP(15:1(11Z)/15:1(9Z)); Palmityl-CoA; Phosphate; Pyrophosphate; Water